P1_B4 (Mvgnu/glyclact): Alternate Carbon Metabolism
Organism: an organism or community that the file does not name
107 reactions and 86 genes.
The model file names no subsystems; reactions are grouped by the subsystem or pathway that their identifiers have in BiGG, VMH, KEGG or MetaCyc, so a group may be only a fragment of its pathway.

1. 1,3-propanediol dehydrogenase
   3-Hydroxypropanal + H+ + Nicotinamide adenine dinucleotide phosphate - reduced ⇌ 1,3-Propanediol + Nicotinamide adenine dinucleotide phosphate  (cytosol)
   Genes: PKLBCIOL_01044

2. 2-dehydro-D-gluconate reductase (NADH)
   2-Dehydro-D-gluconate + H+ + Nicotinamide adenine dinucleotide - reduced → D-Gluconate + Nicotinamide adenine dinucleotide  (cytosol)
   Genes: PKLBCIOL_04229

3. 5-keto-D-gluconate 5-reductase
   D-Gluconate + Nicotinamide adenine dinucleotide ⇌ 5-Dehydro-D-gluconate + H+ + Nicotinamide adenine dinucleotide - reduced  (cytosol)

4. L-idonate 5-dehydrogenase, EC 1.1.1.264, 1.1.1.366
   5-Dehydro-D-gluconate + H+ + Nicotinamide adenine dinucleotide - reduced ⇌ L-Idonate + Nicotinamide adenine dinucleotide  (cytosol)

5. 2-dehydro-D-gluconate reductase (NADPH), EC 1.1.1.215
   2-Dehydro-D-gluconate + H+ + Nicotinamide adenine dinucleotide phosphate - reduced → D-Gluconate + Nicotinamide adenine dinucleotide phosphate  (cytosol)
   Genes: PKLBCIOL_04229

6. Alpha-amylase
   1,4-alpha-D-glucan → Maltohexaose  (cytosol)
   Genes: PKLBCIOL_04577

7. Maltodextrin glucosidase (maltohexaose), EC 3.2.1.20
   H2O + Maltohexaose → D-Glucose + Maltopentaose  (cytosol)
   Genes: PKLBCIOL_05188

8. Maltodextrin glucosidase (maltopentaose), EC 3.2.1.20, 3.2.1.74
   H2O + Maltopentaose → D-Glucose + Maltotetraose  (cytosol)
   Genes: PKLBCIOL_05188

9. Maltodextrin glucosidase (maltotetraose)
   H2O + Maltotetraose → D-Glucose + Maltotriose  (cytosol)
   Genes: PKLBCIOL_03071 or PKLBCIOL_05188

10. Maltodextrin glucosidase (maltotriose), EC 3.2.1.20
   H2O + Maltotriose → D-Glucose + Maltose  (cytosol)
   Genes: PKLBCIOL_03071 or PKLBCIOL_05188

11. Maltodextrin phosphorylase (maltoheptaose), EC 2.4.1.1
   Maltoheptaose + Phosphate ⇌ D-Glucose 1-phosphate + Maltohexaose  (cytosol)

12. Phosphoglucomutase, EC 5.4.2.2, 5.4.2.5, 5.4.2.8
   D-Glucose 1-phosphate ⇌ D-Glucose 6-phosphate  (cytosol)
   Genes: PKLBCIOL_05468

13. Alpha-amylase (periplasm)
   1,4-alpha-D-glucan → Maltohexaose  (periplasm)
   Genes: PKLBCIOL_06334

14. Arbutin 6-phosphate glucohydrolase, EC 3.2.1.86
   Arbutin 6-phosphate + H2O → D-Glucose 6-phosphate + Hydroquinone  (cytosol)
   Genes: PKLBCIOL_01844

15. Acetyl-CoA:acetoacetyl-CoA transferase, EC 2.8.3.8, 2.8.3.9
   Acetoacetate + Acetyl-CoA → Acetoacetyl-CoA + Acetate  (cytosol)
   Genes: PKLBCIOL_00265 or (PKLBCIOL_00265 and PKLBCIOL_00266)

16. N-acetylmuramate 6-phosphate hydrolase, EC 4.2.1.126
   N-acetylmuramate 6-phosphate + H2O → N-Acetyl-D-glucosamine 6-phosphate + D-Lactate  (cytosol)
   Genes: PKLBCIOL_02561

17. N-acetylglucosamine-6-phosphate deacetylase, EC 3.5.1.25
   N-Acetyl-D-glucosamine 6-phosphate + H2O → Acetate + D-Glucosamine 6-phosphate  (cytosol)
   Genes: PKLBCIOL_04581 or PKLBCIOL_05145

18. Glucosamine-6-phosphate deaminase, EC 3.5.99.6
   D-Glucosamine 6-phosphate + H2O → D-Fructose 6-phosphate + Ammonium  (cytosol)
   Genes: PKLBCIOL_05146

19. D-fructose 6-phosphate phosphatase
   D-Fructose 6-phosphate + H2O → D-Fructose + Phosphate  (cytosol)
   Genes: PKLBCIOL_00767 or PKLBCIOL_03824 or PKLBCIOL_05148

20. Hexokinase (D-fructose:ATP), EC 2.7.1.1, 2.7.1.4
   ATP + D-Fructose → ADP + D-Fructose 6-phosphate + H+  (cytosol)

21. Mannitol-1-phosphate 5-dehydrogenase, EC 1.1.1.17
   D-Mannitol 1-phosphate + Nicotinamide adenine dinucleotide ⇌ D-Fructose 6-phosphate + H+ + Nicotinamide adenine dinucleotide - reduced  (cytosol)

22. Mannose-6-phosphate isomerase, EC 5.3.1.8
   D-Mannose 6-phosphate ⇌ D-Fructose 6-phosphate  (cytosol)
   Genes: PKLBCIOL_00555 or PKLBCIOL_03554

23. Sorbitol-6-phosphate dehydrogenase, EC 1.1.1.140
   Nicotinamide adenine dinucleotide + D-Sorbitol 6-phosphate ⇌ D-Fructose 6-phosphate + H+ + Nicotinamide adenine dinucleotide - reduced  (cytosol)

24. N-acetylmannosamine 6-phosphate epimerase, EC 5.1.3.9
   N-Acetyl-D-mannosamine 6-phosphate ⇌ N-Acetyl-D-glucosamine 6-phosphate  (cytosol)

25. N-Acetylneuraminate lyase, EC 4.1.3.3
   N-Acetylneuraminate → N-Acetyl-D-mannosamine + Pyruvate  (cytosol)

26. Methylisocitrate lyase, EC 4.1.3.30
   Methylisocitrate ⇌ Pyruvate + Succinate  (cytosol)
   Genes: PKLBCIOL_00306 or PKLBCIOL_03042

27. Propanoyl-CoA: succinate CoA-transferase, EC 2.8.3.1
   Propanoyl-CoA + Succinate → Propionate (n-C3:0) + Succinyl-CoA  (cytosol)
   Genes: PKLBCIOL_01410

28. Acetate-CoA ligase (ADP-forming), EC 6.2.1.13
   ATP + Coenzyme A + Propionate (n-C3:0) → ADP + Phosphate + Propanoyl-CoA  (cytosol)
   Genes: PKLBCIOL_05898

29. 2-methylcitrate synthase, EC 2.3.3.5
   H2O + Oxaloacetate + Propanoyl-CoA → 2-Methylcitrate + Coenzyme A + H+  (cytosol)
   Genes: PKLBCIOL_00304

30. 2-methylcitrate dehydratase, EC 4.2.1.79
   2-Methylcitrate → Cis-2-Methylaconitate + H2O  (cytosol)

31. 2-methylisocitrate dehydratase, EC 4.2.1.99
   Cis-2-Methylaconitate + H2O ⇌ Methylisocitrate  (cytosol)

32. Propanoyl-CoA:NADP+ 2-oxidoreductase, EC 1.3.1.-, 1.3.1.84
   Nicotinamide adenine dinucleotide phosphate + Propanoyl-CoA ⇌ H+ + Nicotinamide adenine dinucleotide phosphate - reduced + Propenoyl-CoA  (cytosol)
   Genes: PKLBCIOL_02525

33. Phosphate acetyltransferase, EC 2.3.1.222, 2.3.1.8
   Phosphate + Propanoyl-CoA → Coenzyme A + Propanoyl phosphate  (cytosol)
   Genes: PKLBCIOL_03815

34. Propionate kinase, EC 2.7.2.15
   ADP + Propanoyl phosphate ⇌ ATP + Propionate (n-C3:0)  (cytosol)
   Genes: PKLBCIOL_02244

35. Methylmalonyl-CoA mutase, EC 5.4.99.2
   Succinyl-CoA → (R)-Methylmalonyl-CoA  (cytosol)

36. Methylmalonyl-CoA epimerase, EC 5.1.99.1
   (R)-Methylmalonyl-CoA ⇌ (S)-Methylmalonyl-CoA  (cytosol)
   Genes: PKLBCIOL_03756

37. Methylmalonyl-CoA decarboxylase, EC 4.1.1.41, 4.1.1.9
   H+ + (S)-Methylmalonyl-CoA → CO2 + Propanoyl-CoA  (cytosol)

38. Adenosine hydrolase, EC 3.2.2.1, 3.2.2.7, 3.2.2.8
   Adenosine + H2O → Adenine + D-Ribose  (cytosol)
   Genes: PKLBCIOL_00123 or PKLBCIOL_00350 or PKLBCIOL_02861 or PKLBCIOL_04696

39. Ribokinase, EC 2.7.1.15
   ATP + D-Ribose → ADP + H+ + Alpha-D-Ribose 5-phosphate  (cytosol)
   Genes: PKLBCIOL_03441

40. Phosphopentomutase, EC 5.4.2.2, 5.4.2.7
   Alpha-D-Ribose 1-phosphate ⇌ Alpha-D-Ribose 5-phosphate  (cytosol)
   Genes: PKLBCIOL_00745

41. Ribose 5-phosphate phosphatase
   H2O + Alpha-D-Ribose 5-phosphate → Phosphate + D-Ribose  (cytosol)
   Genes: PKLBCIOL_00487 or PKLBCIOL_03824 or PKLBCIOL_05148

42. Alcohol dehydrogenase (glycerol), EC 1.1.1.21, 1.1.1.72
   D-Glyceraldehyde + H+ + Nicotinamide adenine dinucleotide - reduced ⇌ Glycerol + Nicotinamide adenine dinucleotide  (cytosol)
   Genes: PKLBCIOL_00239 or PKLBCIOL_00451 or PKLBCIOL_02525

43. Glycerol dehydrogenase, EC 1.1.1.6
   Glycerol + Nicotinamide adenine dinucleotide → Dihydroxyacetone + H+ + Nicotinamide adenine dinucleotide - reduced  (cytosol)
   Genes: PKLBCIOL_05938

44. Dihydroxyacetone phosphotransferase, EC 2.7.1.121
   Dihydroxyacetone + Phosphoenolpyruvate → Dihydroxyacetone phosphate + Pyruvate  (cytosol)
   Genes: PKLBCIOL_05940 or (PKLBCIOL_01786 and PKLBCIOL_02686) or (PKLBCIOL_02688 and PKLBCIOL_05941) or (PKLBCIOL_05940 and PKLBCIOL_05941)

45. Alkaline phosphatase, EC 3.1.3.1, 3.1.3.2
   Dihydroxyacetone phosphate + H2O → Dihydroxyacetone + Phosphate  (cytosol)
   Genes: PKLBCIOL_00476 or PKLBCIOL_03633 or PKLBCIOL_04129

46. L-fuculose 1-phosphate aldolase, EC 4.1.2.17
   L-Fuculose 1-phosphate ⇌ Dihydroxyacetone phosphate + L-Lactaldehyde  (cytosol)
   Genes: PKLBCIOL_04995

47. Tagatose-bisphosphate aldolase, EC 4.1.2.40
   D-Tagatose 1,6-biphosphate ⇌ Dihydroxyacetone phosphate + Glyceraldehyde 3-phosphate  (cytosol)

48. Lactaldehyde dehydrogenase, EC 1.2.1.22
   H2O + L-Lactaldehyde + Nicotinamide adenine dinucleotide → 2 H+ + L-Lactate + Nicotinamide adenine dinucleotide - reduced  (cytosol)
   Genes: PKLBCIOL_00260 or PKLBCIOL_02858 or PKLBCIOL_03199

49. Lacaldehyde reductase (S-propane-1,2-diol forming), EC 1.1.1.77
   H+ + L-Lactaldehyde + Nicotinamide adenine dinucleotide - reduced ⇌ (S)-Propane-1,2-diol + Nicotinamide adenine dinucleotide  (cytosol)
   Genes: PKLBCIOL_00194

50. Glycerol kinase, EC 2.7.1.30
   ATP + Glycerol → ADP + Glycerol 3-phosphate + H+  (cytosol)
   Genes: PKLBCIOL_02931

51. Glycerol-3-phosphatase, EC 3.1.3.2, 3.1.3.21
   Glycerol 3-phosphate + H2O → Glycerol + Phosphate  (cytosol)
   Genes: PKLBCIOL_00487 or PKLBCIOL_05148

52. Aldehyde dehydrogenase (phenylacetaldehyde, NAD), EC 1.2.1.39, 1.2.1.5
   H2O + Nicotinamide adenine dinucleotide + Phenylacetaldehyde ⇌ 2 H+ + Nicotinamide adenine dinucleotide - reduced + Phenylacetic acid  (cytosol)
   Genes: PKLBCIOL_00260

53. Aldehyde dehydrogenase (propanal, NADP)
   H2O + Nicotinamide adenine dinucleotide phosphate + Propanal → 2 H+ + Nicotinamide adenine dinucleotide phosphate - reduced + Propionate (n-C3:0)  (cytosol)
   Genes: PKLBCIOL_01044

54. Aldehyde dehydrogenase (butanal, NAD)
   Butanal + H2O + Nicotinamide adenine dinucleotide → Butyrate (n-C4:0) + 2 H+ + Nicotinamide adenine dinucleotide - reduced  (cytosol)
   Genes: PKLBCIOL_02858

55. Acetyl-CoA:butyrate-CoA transferase, EC 2.8.3.8
   Acetyl-CoA + Butyrate (n-C4:0) → Acetate + Butanoyl-CoA  (cytosol)
   Genes: PKLBCIOL_00265 or (PKLBCIOL_00265 and PKLBCIOL_00266)

56. Arginine deiminase, EC 3.5.3.6
   L-Arginine + H2O → L-Citrulline + Ammonium  (cytosol)
   Genes: PKLBCIOL_05372

57. L-ascorbate 6-phosphate lactonase, EC 3.1.1.-
   L-ascorbate-6-phosphate + H2O → 3-keto-L-gulonate-6-phosphate + H+  (cytosol)
   Genes: PKLBCIOL_02269

58. 3-keto-L-gulonate 6-phosphate decarboxylase, EC 4.1.1.85
   3-keto-L-gulonate-6-phosphate + H+ → CO2 + L-Xylulose 5-phosphate  (cytosol)

59. L-xylulose 5-phosphate 3-epimerase, EC 5.-.-.-, 5.1.3.22
   L-Xylulose 5-phosphate → L-Ribulose 5-phosphate  (cytosol)

60. L-ribulose-phosphate 4-epimerase, EC 5.1.3.4
   L-Ribulose 5-phosphate ⇌ D-Xylulose 5-phosphate  (cytosol)

61. 6-phospho-beta-glucosidase
   6-Phospho-beta-D-glucosyl-(1,4)-D-glucose + H2O → D-Glucose 6-phosphate + D-Glucose  (cytosol)
   Genes: PKLBCIOL_01844

62. 3,5-cyclic-nucleotide phosphodiesterase
   Cyclic diguanosine monophosphate + H2O → 5-Phosphoguanylyl(3->5)guanosine + H+  (cytosol)
   Genes: PKLBCIOL_03031 or PKLBCIOL_03840 or PKLBCIOL_05191 or PKLBCIOL_05240 or PKLBCIOL_05766 or PKLBCIOL_05818

63. Cytidine hydrolase, EC 3.2.2.3, 3.2.2.8
   Cytidine + H2O → Cytosine + D-Ribose  (cytosol)
   Genes: PKLBCIOL_00123 or PKLBCIOL_01192 or PKLBCIOL_04696

64. Diacetylchitobiose-6-phosphate hydrolase
   Diacetylchitobiose-6-phosphate + H2O → N-Acetyl-D-glucosamine 6-phosphate + N-Acetyl-D-glucosamine  (cytosol)
   Genes: PKLBCIOL_01843

65. 2-dehydro-3-deoxygluconokinase, EC 2.7.1.178, 2.7.1.45
   2-Dehydro-3-deoxy-D-gluconate + ATP → 2-Dehydro-3-deoxy-D-gluconate 6-phosphate + ADP + H+  (cytosol)
   Genes: PKLBCIOL_05083

66. 2,4-dihydroxyhept-2-ene-1,7-dioic acid aldolase, EC 4.1.2.52
   2,4-Dihydroxyhept-2-enedioate → Pyruvate + Succinic semialdehyde  (cytosol)

67. 2,5-diketo-D-gluconate reductase
   2,5-diketo-D-gluconate + H+ + Nicotinamide adenine dinucleotide phosphate - reduced → 2-Dehydro-L-gulonate + Nicotinamide adenine dinucleotide phosphate  (cytosol)

68. 2-Dehydro-L-gulonate reductase to gluconate (NADH)
   2-Dehydro-L-gulonate + H+ + Nicotinamide adenine dinucleotide - reduced → D-Gluconate + Nicotinamide adenine dinucleotide  (cytosol)
   Genes: PKLBCIOL_04229

69. 2-Dehydro-L-gulonate reductase to gluconate (NADPH)
   2-Dehydro-L-gulonate + H+ + Nicotinamide adenine dinucleotide phosphate - reduced → D-Gluconate + Nicotinamide adenine dinucleotide phosphate  (cytosol)
   Genes: PKLBCIOL_04229

70. 2-dehydro-L-gulonate reductase (NADH)
   2-Dehydro-L-gulonate + H+ + Nicotinamide adenine dinucleotide - reduced → L-Idonate + Nicotinamide adenine dinucleotide  (cytosol)
   Genes: PKLBCIOL_04229

71. 2-dehydro-L-gulonate reductase (NADPH)
   2-Dehydro-L-gulonate + H+ + Nicotinamide adenine dinucleotide phosphate - reduced → L-Idonate + Nicotinamide adenine dinucleotide phosphate  (cytosol)
   Genes: PKLBCIOL_04229

72. 2,5-diketo-D-gluconate reductase (NADH)
   2,5-diketo-D-gluconate + H+ + Nicotinamide adenine dinucleotide - reduced → 5-Dehydro-D-gluconate + Nicotinamide adenine dinucleotide  (cytosol)
   Genes: PKLBCIOL_04229

73. 2,5-diketo-D-gluconate reductase (NADPH), EC 1.1.1.215
   2,5-diketo-D-gluconate + H+ + Nicotinamide adenine dinucleotide phosphate - reduced → 5-Dehydro-D-gluconate + Nicotinamide adenine dinucleotide phosphate  (cytosol)
   Genes: PKLBCIOL_04229

74. Deoxyribokinase, EC 2.7.1.15
   ATP + Deoxyribose → 2-Deoxy-D-ribose 5-phosphate + ADP + H+  (cytosol)
   Genes: PKLBCIOL_03441

75. Deoxyribose-phosphate aldolase, EC 4.1.2.4
   2-Deoxy-D-ribose 5-phosphate → Acetaldehyde + Glyceraldehyde 3-phosphate  (cytosol)
   Genes: PKLBCIOL_03783

76. Aldehyde dehydrogenase (acetaldehyde, NAD), EC 1.2.1.3, 1.2.1.5
   Acetaldehyde + H2O + Nicotinamide adenine dinucleotide → Acetate + 2 H+ + Nicotinamide adenine dinucleotide - reduced  (cytosol)
   Genes: PKLBCIOL_00260 or PKLBCIOL_02858 or PKLBCIOL_03199

77. Aldehyde dehydrogenase (acetaldehyde, NADP), EC 1.2.1.-, 1.2.1.4, 1.2.1.5
   Acetaldehyde + H2O + Nicotinamide adenine dinucleotide phosphate → Acetate + 2 H+ + Nicotinamide adenine dinucleotide phosphate - reduced  (cytosol)
   Genes: PKLBCIOL_01044 or PKLBCIOL_02500

78. Phosphopentomutase 2 (deoxyribose), EC 5.4.2.7
   2-Deoxy-D-ribose 1-phosphate ⇌ 2-Deoxy-D-ribose 5-phosphate  (cytosol)
   Genes: PKLBCIOL_00745

79. D-fructose 1-phosphate phosphatase
   D-Fructose 1-phosphate + H2O → D-Fructose + Phosphate  (cytosol)
   Genes: PKLBCIOL_03824 or PKLBCIOL_05148

80. Beta-fructofuranosidase, EC 3.2.1.26
   H2O + Sucrose 6-phosphate → D-Fructose + D-Glucose 6-phosphate  (cytosol)

81. Fructose-1-phosphate kinase, EC 2.7.1.56
   ATP + D-Fructose 1-phosphate → ADP + D-Fructose 1,6-bisphosphate + H+  (cytosol)
   Genes: PKLBCIOL_01046

82. Galactitol-1-phosphate dehydrogenase, EC 1.1.1.251
   Galactitol 1-phosphate + Nicotinamide adenine dinucleotide ⇌ H+ + Nicotinamide adenine dinucleotide - reduced + D-Tagatose 6-phosphate  (cytosol)

83. Phosphofructokinase, EC 2.7.1.11, 2.7.1.144, 2.7.1.56
   ATP + D-Tagatose 6-phosphate → ADP + H+ + D-Tagatose 1,6-biphosphate  (cytosol)
   Genes: PKLBCIOL_02282

84. Glycine transaminase, EC 2.6.1.4, 2.6.1.44
   L-Glutamate + Glyoxylate → 2-Oxoglutarate + Glycine  (cytosol)
   Genes: PKLBCIOL_04478

85. 3-phosphohydroxypyruvate phosphatase
   3-Phosphohydroxypyruvate + H2O → Hydroxypyruvate + Phosphate  (cytosol)

86. Hydroxypyruvate isomerase, EC 5.3.1.22
   Hydroxypyruvate ⇌ 2-Hydroxy-3-oxopropanoate  (cytosol)

87. Tartronate semialdehyde reductase, EC 1.1.1.60
   2-Hydroxy-3-oxopropanoate + H+ + Nicotinamide adenine dinucleotide - reduced ⇌ (R)-Glycerate + Nicotinamide adenine dinucleotide  (cytosol)
   Genes: PKLBCIOL_00308

88. Hydroxypyruvate reductase (NADH), EC 1.1.1.26, 1.1.1.29, 1.1.1.81
   H+ + Hydroxypyruvate + Nicotinamide adenine dinucleotide - reduced → (R)-Glycerate + Nicotinamide adenine dinucleotide  (cytosol)
   Genes: PKLBCIOL_03958 or PKLBCIOL_04229

89. Hydroxypyruvate reductase (NADPH), EC 1.1.1.79, 1.1.1.81
   H+ + Hydroxypyruvate + Nicotinamide adenine dinucleotide phosphate - reduced → (R)-Glycerate + Nicotinamide adenine dinucleotide phosphate  (cytosol)
   Genes: PKLBCIOL_04229

90. Acetyl-CoA:hexanoate-CoA transferase, EC 2.8.3.8
   Acetyl-CoA + Hexanoate (n-C6:0) → Acetate + Hexanoyl-CoA (n-C6:0CoA)  (cytosol)
   Genes: PKLBCIOL_00265

91. Myo-Inositol:oxygen oxidoreductase, EC 1.13.99.1
   Myo-Inositol + O2 ⇌ D-Glucuronate + H2O + H+  (cytosol)

92. B-galactosidase, EC 3.2.1.108, 3.2.1.23
   H2O + Lactose → D-Galactose + D-Glucose  (periplasm)

93. Maltodextrin glucosidase (maltoheptaose), EC 3.2.1.20
   H2O + Maltoheptaose → D-Glucose + Maltohexaose  (cytosol)
   Genes: PKLBCIOL_05188

94. 2-Oxobutanoate formate lyase, EC 2.3.1.54
   2-Oxobutanoate + Coenzyme A → Formate + Propanoyl-CoA  (cytosol)
   Genes: PKLBCIOL_04768

95. 2-oxopent-4-enoate hydratase, EC 4.2.1.80
   H2O + 2-Oxopent-4-enoate → 4-Hydroxy-2-oxopentanoate  (cytosol)

96. 4-hydroxy-2-oxopentanoate aldolase, EC 4.1.2.n4, 4.1.3.39
   4-Hydroxy-2-oxopentanoate → Acetaldehyde + Pyruvate  (cytosol)

97. Phosphoglycolate phosphatase, EC 3.1.3.18
   2-Phosphoglycolate + H2O → Glycolate + Phosphate  (cytosol)
   Genes: PKLBCIOL_00192 or PKLBCIOL_00205 or PKLBCIOL_00623 or PKLBCIOL_01795 or PKLBCIOL_05738 or PKLBCIOL_06066

98. Phosphomannomutase, EC 5.4.2.8
   D-Mannose 1-phosphate ⇌ D-Mannose 6-phosphate  (cytosol)
   Genes: PKLBCIOL_00555 or PKLBCIOL_04245

99. Mannose 6-phosphate phosphatase
   H2O + D-Mannose 6-phosphate → D-Mannose + Phosphate  (cytosol)
   Genes: PKLBCIOL_00767 or PKLBCIOL_03824 or PKLBCIOL_05148

100. Hexokinase (D-mannose:ATP), EC 2.7.1.1, 2.7.1.7
   ATP + D-Mannose → ADP + H+ + D-Mannose 6-phosphate  (cytosol)
   Genes: PKLBCIOL_04719

101. Sucrose hydrolyzing enzyme, EC 2.4.1.10, 2.4.1.4, 2.4.1.9, 3.2.1.10, 3.2.1.20, 3.2.1.26, 3.2.1.48
   H2O + Sucrose → D-Fructose + D-Glucose  (cytosol)
   Genes: PKLBCIOL_05188

102. Trehalose-6-phosphate hydrolase, EC 3.2.1.122, 3.2.1.93
   H2O + Alpha,alpha'-Trehalose 6-phosphate → D-Glucose 6-phosphate + D-Glucose  (cytosol)
   Genes: PKLBCIOL_03406 or PKLBCIOL_05188

103. UDPglucose 4-epimerase, EC 5.1.3.2
   UDPglucose ⇌ UDPgalactose  (cytosol)
   Genes: PKLBCIOL_01009 or PKLBCIOL_03883 or PKLBCIOL_04765 or PKLBCIOL_05807 or PKLBCIOL_06168

104. Uridine hydrolase, EC 3.2.2.3
   H2O + Uridine → D-Ribose + Uracil  (cytosol)
   Genes: PKLBCIOL_00123 or PKLBCIOL_01192 or PKLBCIOL_04696

105. Acyl-CoA dehydrogenase (pentanoyl-CoA)
   Flavin adenine dinucleotide oxidized + Pentanoyl-CoA ⇌ Flavin adenine dinucleotide reduced + Pent-2-enoyl-CoA  (cytosol)

106. Xylose isomerase, EC 5.3.1.5
   D-Xylose ⇌ D-Xylulose  (cytosol)

107. Xylulokinase, EC 2.7.1.17
   ATP + D-Xylulose → ADP + H+ + D-Xylulose 5-phosphate  (cytosol)
   Genes: PKLBCIOL_01964

Genes: PKLBCIOL_01044, PKLBCIOL_04229, PKLBCIOL_04577, PKLBCIOL_06334, PKLBCIOL_01844, PKLBCIOL_00265, PKLBCIOL_00266, PKLBCIOL_05898, PKLBCIOL_02561, PKLBCIOL_00123, PKLBCIOL_00350, PKLBCIOL_02861, PKLBCIOL_04696, PKLBCIOL_04581, PKLBCIOL_05145, PKLBCIOL_00239, PKLBCIOL_00451, PKLBCIOL_02525, PKLBCIOL_00260, PKLBCIOL_02858, PKLBCIOL_03199, PKLBCIOL_02500, PKLBCIOL_00476, PKLBCIOL_03633, PKLBCIOL_04129, PKLBCIOL_05372, PKLBCIOL_02269, PKLBCIOL_03031, PKLBCIOL_03840, PKLBCIOL_05191, PKLBCIOL_05240, PKLBCIOL_05766, PKLBCIOL_05818, PKLBCIOL_01192, PKLBCIOL_01843, PKLBCIOL_05083, PKLBCIOL_05940, PKLBCIOL_01786, PKLBCIOL_02686, PKLBCIOL_02688, PKLBCIOL_05941, PKLBCIOL_03441, PKLBCIOL_03783, PKLBCIOL_03824, PKLBCIOL_05148, PKLBCIOL_00767, PKLBCIOL_04995, PKLBCIOL_01046, PKLBCIOL_00487, PKLBCIOL_05146, PKLBCIOL_05938, PKLBCIOL_02931, PKLBCIOL_04478, PKLBCIOL_04719, PKLBCIOL_03958, PKLBCIOL_00194, PKLBCIOL_00555, PKLBCIOL_03554, PKLBCIOL_00306, PKLBCIOL_03042, PKLBCIOL_00304, PKLBCIOL_03071, PKLBCIOL_05188, PKLBCIOL_03756, PKLBCIOL_04768, PKLBCIOL_02282, PKLBCIOL_00192, PKLBCIOL_00205, PKLBCIOL_00623, PKLBCIOL_01795, PKLBCIOL_05738, PKLBCIOL_06066, PKLBCIOL_05468, PKLBCIOL_04245, PKLBCIOL_02244, PKLBCIOL_01410, PKLBCIOL_00745, PKLBCIOL_03815, PKLBCIOL_03406, PKLBCIOL_00308, PKLBCIOL_01009, PKLBCIOL_03883, PKLBCIOL_04765, PKLBCIOL_05807, PKLBCIOL_06168, PKLBCIOL_01964